One subsystem of AGORA2 Streptococcus pneumoniae GA44452, a genome-scale metabolic model of Streptococcus pneumoniae GA44452, version 2.01: 8 reactions and 8 genes.

1. 4-hydroxy-tetrahydrodipicolinate synthase
   L-Aspartate 4-semialdehyde + Pyruvate <=> 4-hydroxy-tetrahydrodipicolinate + H2O + H+  (cytosol)
   Genes: 760825.3.1789.peg or 760825.3.886.peg

2. 4-hydroxy-tetrahydrodipicolinate reductase
   4-hydroxy-tetrahydrodipicolinate + H+ + NADH <=> H2O + NAD+ + 2,3,4,5-Tetrahydrodipicolinate  (cytosol)
   Genes: 760825.3.1546.peg

3. L,L-diaminopimelate aminotransferase (irreversible)
   L-glutamate + H2O + H+ + 2,3,4,5-Tetrahydrodipicolinate => LL-2,6-Diaminoheptanedioate + 2-Oxoglutarate  (cytosol)
   Genes: 760825.3.2092.peg

4. Acetyl-L,L-diaminopimelate aminotransferase, EC 2.6.1.-
   2-Oxoglutarate + N6-Acetyl-LL-2,6-diaminoheptanedioate <=> N Acetyl L 2 amino 6 oxopimelate + L-glutamate  (cytosol)
   Genes: 760825.3.2091.peg
   MetaNetX MNXR36038

5. 2,3,4,5-Tetrahydrodipicolinate conversion to L-2-Amino-6-oxopimelate (spontaneous)
   H2O + H+ + 2,3,4,5-Tetrahydrodipicolinate => L-2-Amino-6-oxopimelate  (cytosol)

6. N-acetyl-L,L-diaminopimelate deacetylase irreversible
   H2O + N6-Acetyl-LL-2,6-diaminoheptanedioate => LL-2,6-Diaminoheptanedioate + Acetate  (cytosol)
   Genes: SPAR84_RS13545

7. diaminopimelate decarboxylase, EC 4.1.1.20
   meso-2,6-Diaminoheptanedioate + H+ => CO2 + L-lysine  (cytosol)
   Genes: SPAR84_RS12835
   MetaNetX MNXR1430

8. lysine decarboxylase, EC 4.1.1.18
   H+ + L-lysine => 1,5-Diaminopentane + CO2  (cytosol)
   Genes: SPAR84_RS08355
   MetaNetX MNXR3346

Genes: 760825.3.2092.peg, 760825.3.1546.peg, 760825.3.1789.peg, 760825.3.886.peg, 760825.3.2091.peg, SPAR84_RS13545, SPAR84_RS12835, SPAR84_RS08355

Subsystem: Lysine metabolism